One subsystem of AGORA2 Bacillus atrophaeus ATCC 9372 2, a genome-scale metabolic model of Bacillus atrophaeus ATCC 9372 2, version 2.01: 20 reactions and 14 genes.

- S-Adenosyl-L-methionine + zymosterol ⇌ S-Adenosyl-L-homocysteine + Fecosterol + proton in the cytosol. S-Adenosyl-L-methionine:zymosterol C-methyltransferase, encoded by WP_003325704.1 or BATR722_RS11025.
- S-Adenosyl-L-methionine + Cycloartenol ⇌ 24-Methylenecycloartanol + S-Adenosyl-L-homocysteine + proton in the cytosol. S-Adenosyl-L-methionine: Cycloartenol Methyltransferase, encoded by WP_003325704.1 or BATR722_RS11025.
- 16-Methoxy-2,3-dihydro-3-hydroxytabersonine + S-Adenosyl-L-methionine ⇌ S-Adenosyl-L-homocysteine + Deacetoxyvindoline + proton in the cytosol. S-adenosyl-L-methionine:16-methoxy-2,3-dihydro-3-hydroxytabersonine N-methyltransferase, encoded by BATR722_RS07165 or WP_003325633.1.
- Deoxylimonate + Water ⇌ Deoxylimononic acid D-ring-lactone + proton in the cytosol. Deoxylimonate A-ring-lactonohydrolase, encoded by BATR722_RS16045.
- Caffeoyl-CoA + Pelargonidin 3,5-di-beta-D-glucoside ⇌ Coenzyme A + proton + Pelargonidin 3-glucoside 5-caffeoylglucoside in the cytosol. hydroxycinnamoyl-CoA:anthocyanidin 3,5-diglucoside 5-O-glucoside-6-O-hydroxycinnamoyltransferase, encoded by BATR722_RS05680.
- Caffeoyl-CoA + Delphinidin 3,5-diglucoside ⇌ Coenzyme A + Delphinidin 3-glucoside 5-caffoyl-glucoside + proton in the cytosol. hydroxycinnamoyl-CoA:anthocyanidin 3,5-diglucoside 5-O-glucoside-6-O-hydroxycinnamoyltransferase, encoded by BATR722_RS05680.
- 4-coumaroyl-CoA(4-) + Pelargonidin 3,5-di-beta-D-glucoside ⇌ Pelargonidin 3-O-beta-D-glucoside 5-O-(6-coumaroyl-beta-D-glucoside) + Coenzyme A in the cytosol. hydroxycinnamoyl-CoA:anthocyanidin 3,5-diglucoside 5-O-glucoside-6-O-hydroxycinnamoyltransferase, encoded by BATR722_RS05680.
- 4-coumaroyl-CoA(4-) + Delphinidin 3,5-diglucoside ⇌ Delphinidin 3-O-beta-D-glucoside 5-O-(6-coumaroyl-beta-D-glucoside) + Coenzyme A in the cytosol. hydroxycinnamoyl-CoA:anthocyanidin 3,5-diglucoside 5-O-glucoside-6-O-hydroxycinnamoyltransferase, encoded by BATR722_RS05680.
- Caffeoyl-CoA + Cyanin ⇌ Cyanidin 3-glucoside 5-caffeoylglucoside + Coenzyme A + proton in the cytosol. hydroxycinnamoyl-CoA:anthocyanidin 3,5-diglucoside 5-O-glucoside-6-O-hydroxycinnamoyltransferase, encoded by BATR722_RS05680.
- 4-coumaroyl-CoA(4-) + Cyanin ⇌ Cyanidin 3-O-beta-D-glucoside 5-O-(6-coumaroyl-beta-D-glucoside) + Coenzyme A in the cytosol. hydroxycinnamoyl-CoA:anthocyanidin 3,5-diglucoside 5-O-glucoside-6-O-hydroxycinnamoyltransferase, encoded by BATR722_RS05680.
- Kievitone hydrate ⇌ Water + Kievitone in the cytosol. Kievitone-hydrate hydro-lyase, encoded by BATR722_RS03375.
- 4-Methylcatechol + O2 ⇌ 2-Hydroxy-5-methyl-cis,cis-muconic semialdehyde + proton in the cytosol. 4-Methylcatechol:oxygen 2,3-oxidoreductase(decyclizing), encoded by WP_004430549.1.
- 3-Methylcatechol + O2 ⇌ 2-Hydroxy-6-oxo-hept-2,4-dienoate + proton in the cytosol. 3-Methylcatechol:oxygen 2,3-oxidoreductase(decyclizing), encoded by WP_004430549.1.
- Nicotinamide adenine dinucleotide + (R)-Mandelate ⇌ Benzoylformate + proton + Nicotinamide adenine dinucleotide - reduced in the cytosol. (R)-mandelate:NAD+ 2-oxidoreductase, encoded by WP_003328886.1 or BATR722_RS01770.
- Phaseollidin hydrate ⇌ Water + Phaseollidin in the cytosol. Phaseollidin-hydrate hydro-lyase, encoded by BATR722_RS13770.
- 2-Quinolinol + proton + Nicotinamide adenine dinucleotide - reduced + O2 → 2,5,6-Trihydroxy-5,6-dihydroquinoline + Nicotinamide adenine dinucleotide in the cytosol. quinolin-2-ol, NADH:oxygen oxidoreductase (5,6-hydroxylating), encoded by ytvA.
- O2 + Quercetin ⇌ 2-Protocatechoylphloroglucinolcarboxylate + carbon monoxide in the cytosol. quercetin:oxygen 2,3-oxidoreductase (decyclizing), encoded by WP_003326188.1 or BATR722_RS14100.
- Water + Nicotinamide adenine dinucleotide + (R)-(+)-Citronellal ⇌ Citronellate + 2 proton + Nicotinamide adenine dinucleotide - reduced in the cytosol. (R)-(+)-Citronellal:NAD+ Oxidoreductase, encoded by WP_003328886.1 or BATR722_RS01770.
- Water + Nicotinamide adenine dinucleotide + (S)-3,7-Dimethyloct-6-enal ⇌ Citronellate + 2 proton + Nicotinamide adenine dinucleotide - reduced in the cytosol. (S)-(-)-Citronellal:NAD+ Oxidoreductase, encoded by BATR722_RS01770 or WP_003328886.1.
- 3-Vinylcatechol + O2 ⇌ 2-Hydroxy-6-oxoocta-2,4,7-trienoate + proton in the cytosol. 3-Vinylcatechol 1,2-dioxygenase, encoded by WP_004430549.1.

Genes: WP_003325704.1, BATR722_RS11025, BATR722_RS16045, BATR722_RS05680, BATR722_RS03375, WP_004430549.1, BATR722_RS07165, WP_003325633.1, WP_003328886.1, BATR722_RS01770, BATR722_RS13770, ytvA, WP_003326188.1, BATR722_RS14100

Subsystem: Flavonoid, isoflavonoid, and polyphenol metabolism